Transport, extracellular in Porphyromonas somerae DSM 23386
Subsystem of AGORA 1.03 Porphyromonas somerae DSM 23386, a genome-scale metabolic model of Porphyromonas somerae DSM 23386. It holds 113 reactions and 29 genes.

1. 2-Demethylmenaquinone 8 uptake via ABC transporter (2DMMQ8abc)
   2-Demethylmenaquinone 8 [extracellular space] + ATP [cytosol] + Water [cytosol] -> 2-Demethylmenaquinone 8 [cytosol] + ADP [cytosol] + proton [cytosol] + hydrogenphosphate [cytosol]

2. 2-Oxobutanoate transport via proton symport, reversible (2OBUTt2r)
   2-Oxobutanoate [extracellular space] + proton [extracellular space] <-> 2-Oxobutanoate [cytosol] + proton [cytosol]

3. Acetaldehyde Reversible Transport (ACALDt)
   acetaldehyde [extracellular space] <-> acetaldehyde [cytosol]

4. Acetate Reversible Transport via Proton Symport (ACt2r)
   acetate [extracellular space] + proton [extracellular space] <-> acetate [cytosol] + proton [cytosol]

5. adenine transport in via proton symport, reversible (ADEt2r)
   Adenine [extracellular space] + proton [extracellular space] <-> Adenine [cytosol] + proton [cytosol]

6. Adenosine Transport Cnt3 (ADNCNT3tc)
   Adenosine [extracellular space] + proton [extracellular space] <-> Adenosine [cytosol] + proton [cytosol]
   Genes: g.29662.CDS.1123

7. Adenosylcobalamin transport via ABC system (ADOCBLabc)
   Adenosylcobalamin [extracellular space] + ATP [cytosol] + Water [cytosol] -> Adenosylcobalamin [cytosol] + ADP [cytosol] + proton [cytosol] + hydrogenphosphate [cytosol]
   Genes: unknown gene and g.29662.CDS.478 and (g.29662.CDS.1542 or g.29662.CDS.326)

8. L-alanyl-L-aspartate transport via ABC system (ALAASPabc)
   L-alanyl-L-aspartate [extracellular space] + ATP [cytosol] + Water [cytosol] -> ADP [cytosol] + L-alanyl-L-aspartate [cytosol] + proton [cytosol] + hydrogenphosphate [cytosol]
   Genes: g.29662.CDS.1837

9. L-alanyl-L-glutamine transport via ABC system (ALAGLNabc)
   L-alanyl-L-glutamine [extracellular space] + ATP [cytosol] + Water [cytosol] -> ADP [cytosol] + L-alanyl-L-glutamine [cytosol] + proton [cytosol] + hydrogenphosphate [cytosol]
   Genes: g.29662.CDS.1837

10. L-alanyl-L-glutamate transport via ABC system (ALAGLUabc)
   L-alanyl-L-glutamate [extracellular space] + ATP [cytosol] + Water [cytosol] -> ADP [cytosol] + L-alanyl-L-glutamate [cytosol] + proton [cytosol] + hydrogenphosphate [cytosol]
   Genes: g.29662.CDS.1837

11. L-alanylglycine transport via ABC system (ALAGLYabc)
   L-alanylglycine [extracellular space] + ATP [cytosol] + Water [cytosol] -> ADP [cytosol] + L-alanylglycine [cytosol] + proton [cytosol] + hydrogenphosphate [cytosol]
   Genes: g.29662.CDS.1837

12. L-alanyl-L-histidine transport via ABC system (ALAHISabc)
   L-alanyl-L-histidine [extracellular space] + ATP [cytosol] + Water [cytosol] -> ADP [cytosol] + L-alanyl-L-histidine [cytosol] + proton [cytosol] + hydrogenphosphate [cytosol]
   Genes: g.29662.CDS.1837

13. L-alanyl-L-leucine transport via ABC system (ALALEUabc)
   L-alanyl-L-leucine [extracellular space] + ATP [cytosol] + Water [cytosol] -> ADP [cytosol] + L-alanyl-L-leucine [cytosol] + proton [cytosol] + hydrogenphosphate [cytosol]
   Genes: g.29662.CDS.1837

14. L-alanyl-L-threonine transport via ABC system (ALATHRabc)
   L-alanyl-L-threonine [extracellular space] + ATP [cytosol] + Water [cytosol] -> ADP [cytosol] + L-alanyl-L-threonine [cytosol] + proton [cytosol] + hydrogenphosphate [cytosol]
   Genes: g.29662.CDS.1837

15. L-Alanine Reversible Transport via Proton Symport (ALAt2r)
   L-alanine [extracellular space] + proton [extracellular space] <-> L-alanine [cytosol] + proton [cytosol]

16. AMP transport in via proton symport, irreversible (AMPt2)
   AMP [extracellular space] + proton [extracellular space] -> AMP [cytosol] + proton [cytosol]

17. L arginine transport in via proton symport (ARGt2)
   L-argininium(1+) [extracellular space] + proton [extracellular space] -> L-argininium(1+) [cytosol] + proton [cytosol]
   Genes: unknown gene

18. L-asparagine reversible transport via proton symport (ASNt2r)
   L-asparagine [extracellular space] + proton [extracellular space] <-> L-asparagine [cytosol] + proton [cytosol]

19. L-aspartate reversible transport via proton symport (ASPt2r)
   L-aspartate(1-) [extracellular space] + proton [extracellular space] <-> L-aspartate(1-) [cytosol] + proton [cytosol]

20. Butyrate Transport via Proton Symport, Reversible (BUTt2r)
   butyrate [extracellular space] + proton [extracellular space] <-> butyrate [cytosol] + proton [cytosol]

21. Calcium transport via proton antiport, irreversible (CAt4i)
   calcium(2+) [extracellular space] + proton [cytosol] -> calcium(2+) [cytosol] + proton [extracellular space]
   Genes: unknown gene

22. Cob(1)alamin transport via ABC system (CBL1abc), EC 3.6.3.33
   ATP [cytosol] + Cob(I)alamin [extracellular space] + Water [cytosol] -> ADP [cytosol] + Cob(I)alamin [cytosol] + proton [cytosol] + hydrogenphosphate [cytosol]
   Genes: unknown gene and g.29662.CDS.478 and g.29662.CDS.1873 and (g.29662.CDS.1542 or g.29662.CDS.326)

23. Cob(II)alamin transport via ABC system (CBL2abc)
   ATP [cytosol] + Cob(II)alamin [extracellular space] + Water [cytosol] -> ADP [cytosol] + Cob(II)alamin [cytosol] + proton [cytosol] + hydrogenphosphate [cytosol]
   Genes: g.29662.CDS.478 and unknown gene and (g.29662.CDS.1542 or g.29662.CDS.326)

24. cadmium transport out via ABC system (CD2abc1), EC 3.6.3.3, 3.6.3.46
   ATP [cytosol] + Cadmium [cytosol] + Water [cytosol] -> ADP [cytosol] + Cadmium [extracellular space] + proton [cytosol] + hydrogenphosphate [cytosol]
   Genes: g.29662.CDS.689 or g.29662.CDS.812

25. L-cysteinylglycine transport via ABC system (CGLYabc)
   ATP [cytosol] + L-cysteinylglycine [extracellular space] + Water [cytosol] -> ADP [cytosol] + L-cysteinylglycine [cytosol] + proton [cytosol] + hydrogenphosphate [cytosol]
   Genes: g.29662.CDS.1837

26. CO2 Transporter via Diffusion (CO2t)
   carbon dioxide [extracellular space] <-> carbon dioxide [cytosol]
   Genes: unknown gene

27. chromate transport out via proton antiport (CRO4t3)
   chromate [cytosol] + proton [extracellular space] <-> chromate [extracellular space] + proton [cytosol]
   Genes: g.29662.CDS.428 or g.29662.CDS.311

28. cytosine transport inout via proton symporter (CSNt6)
   cytosine [extracellular space] + proton [extracellular space] <-> cytosine [cytosol] + proton [cytosol]

29. L-cysteine reversible transport via proton symport (CYSt2r)
   L-cysteine [extracellular space] + proton [extracellular space] <-> L-cysteine [cytosol] + proton [cytosol]

30. Cytidine Transport in via Proton Symport, Reversible (CYTDt2r)
   Cytidine [extracellular space] + proton [extracellular space] <-> Cytidine [cytosol] + proton [cytosol]
   Genes: g.29662.CDS.1123

31. Cobalt transport via ABC system (Coabc)
   ATP [cytosol] + Co2+ [extracellular space] + Water [cytosol] -> ADP [cytosol] + Co2+ [cytosol] + proton [cytosol] + hydrogenphosphate [cytosol]

32. deoxyadenosine transport in via proton symport reversible (DADNt2r)
   2-deoxyadenosine [extracellular space] + proton [extracellular space] <-> 2-deoxyadenosine [cytosol] + proton [cytosol]
   Genes: unknown gene and g.29662.CDS.1123

33. M-diaminopimelic acid ABC transport (DAPabc)
   meso-2,6-Diaminoheptanedioate [extracellular space] + ATP [cytosol] + Water [cytosol] -> meso-2,6-Diaminoheptanedioate [cytosol] + ADP [cytosol] + proton [cytosol] + hydrogenphosphate [cytosol]
   Genes: unknown gene

34. deoxycytidine transport in via proton symport reversible (DCYTt2r)
   Deoxycytidine [extracellular space] + proton [extracellular space] <-> Deoxycytidine [cytosol] + proton [cytosol]
   Genes: g.29662.CDS.1123

35. deoxyguanosine transport in via proton symport (DGSNt2)
   Deoxyguanosine [extracellular space] + proton [extracellular space] -> Deoxyguanosine [cytosol] + proton [cytosol]
   Genes: g.29662.CDS.1123

36. deoxyinosine transport in via proton symport (DINSt2)
   Deoxyinosine [extracellular space] + proton [extracellular space] -> Deoxyinosine [cytosol] + proton [cytosol]
   Genes: g.29662.CDS.1123

37. deoxyuridine transport in via proton symport (DURIt2)
   Deoxyuridine [extracellular space] + proton [extracellular space] -> Deoxyuridine [cytosol] + proton [cytosol]
   Genes: g.29662.CDS.1123

38. iron (II) transport via ABC system (FE2abc)
   ATP [cytosol] + Fe2+ [extracellular space] + Water [cytosol] -> ADP [cytosol] + Fe2+ [cytosol] + proton [cytosol] + hydrogenphosphate [cytosol]
   Genes: g.29662.CDS.1487

39. iron (III) transport via ABC system (FE3abc), EC 3.6.3.30
   ATP [cytosol] + Fe3+ [extracellular space] + Water [cytosol] -> ADP [cytosol] + Fe3+ [cytosol] + proton [cytosol] + hydrogenphosphate [cytosol]
   Genes: unknown gene

40. formate transport in via proton symport (FORt2r)
   Formate [extracellular space] + proton [extracellular space] <-> Formate [cytosol] + proton [cytosol]
   Genes: g.29662.CDS.168

41. Glycoaldehydye reversible transport (GCALDt)
   glycolaldehyde [extracellular space] <-> glycolaldehyde [cytosol]

42. D-glucose transport via ABC system (GLCabc), EC 3.6.3.17
   ATP [cytosol] + D-glucose [extracellular space] + Water [cytosol] -> ADP [cytosol] + D-glucose [cytosol] + proton [cytosol] + hydrogenphosphate [cytosol]

43. L-glutamine reversible transport via proton symport (GLNt2r)
   L-glutamine [extracellular space] + proton [extracellular space] <-> L-glutamine [cytosol] + proton [cytosol]

44. L-glutamate transport via proton symport, reversible (GLUt2r)
   L-glutamate(1-) [extracellular space] + proton [extracellular space] <-> L-glutamate(1-) [cytosol] + proton [cytosol]

45. Glycyl-L-asparagine transport via ABC system (GLYASNabc)
   ATP [cytosol] + Glycyl-L-asparagine [extracellular space] + Water [cytosol] -> ADP [cytosol] + Glycyl-L-asparagine [cytosol] + proton [cytosol] + hydrogenphosphate [cytosol]
   Genes: g.29662.CDS.1837

46. Glycyl-L-aspartate transport via ABC system (GLYASPabc)
   ATP [cytosol] + Glycyl-L-aspartate [extracellular space] + Water [cytosol] -> ADP [cytosol] + Glycyl-L-aspartate [cytosol] + proton [cytosol] + hydrogenphosphate [cytosol]
   Genes: g.29662.CDS.1837

47. Gly-Cys ABC transporter (GLYCYSabc)
   ATP [cytosol] + Gly-Cys [extracellular space] + Water [cytosol] -> ADP [cytosol] + Gly-Cys [cytosol] + proton [cytosol] + hydrogenphosphate [cytosol]
   Genes: g.29662.CDS.1837

48. Glycerol Transport via Channel (GLYCt)
   Glycerol [cytosol] <-> Glycerol [extracellular space]

49. Glycyl-L-glutamine transport via ABC system (GLYGLNabc)
   ATP [cytosol] + Glycyl-L-glutamine [extracellular space] + Water [cytosol] -> ADP [cytosol] + Glycyl-L-glutamine [cytosol] + proton [cytosol] + hydrogenphosphate [cytosol]
   Genes: g.29662.CDS.1837

50. Glycyl-L-glutamate transport via ABC system (GLYGLUabc)
   ATP [cytosol] + Glycyl-L-glutamate [extracellular space] + Water [cytosol] -> ADP [cytosol] + Glycyl-L-glutamate [cytosol] + proton [cytosol] + hydrogenphosphate [cytosol]
   Genes: g.29662.CDS.1837

51. Transport of Glycylleucine by the Apical Pept1 Amino Acid Transporters (GLYLEUPEPT1tc)
   Glycylleucine [extracellular space] + proton [extracellular space] -> Glycylleucine [cytosol] + proton [cytosol]
   Genes: g.29662.CDS.1837

52. Glycyl-L-methionine transport via ABC system (GLYMETabc)
   ATP [cytosol] + Glycyl-L-methionine [extracellular space] + Water [cytosol] -> ADP [cytosol] + Glycyl-L-methionine [cytosol] + proton [cytosol] + hydrogenphosphate [cytosol]
   Genes: g.29662.CDS.1837

53. Glycyl-L-phenylalanine transport via ABC system (GLYPHEabc)
   ATP [cytosol] + Glycylphenylalanine [extracellular space] + Water [cytosol] -> ADP [cytosol] + Glycylphenylalanine [cytosol] + proton [cytosol] + hydrogenphosphate [cytosol]
   Genes: g.29662.CDS.1837

54. Glycyl-L-proline transport via ABC system (GLYPROabc)
   ATP [cytosol] + Glycylproline [extracellular space] + Water [cytosol] -> ADP [cytosol] + Glycylproline [cytosol] + proton [cytosol] + hydrogenphosphate [cytosol]
   Genes: g.29662.CDS.1837

55. Glycyl-L-tyrosine transport via ABC system (GLYTYRabc)
   ATP [cytosol] + Glycyl-L-tyrosine [extracellular space] + Water [cytosol] -> ADP [cytosol] + Glycyl-L-tyrosine [cytosol] + proton [cytosol] + hydrogenphosphate [cytosol]
   Genes: g.29662.CDS.1837

56. Glycine Reversible Transport via Proton Symport (GLYt2r)
   Glycine [extracellular space] + proton [extracellular space] <-> Glycine [cytosol] + proton [cytosol]

57. Guanosine Transport in via Proton Symport Reversible (GSNt2r)
   Guanosine [extracellular space] + proton [extracellular space] <-> Guanosine [cytosol] + proton [cytosol]
   Genes: g.29662.CDS.1123

58. Transport of Guanine (GUAt)
   Guanine [extracellular space] <-> Guanine [cytosol]

59. guanine transport in via proton symport (GUAt2)
   Guanine [extracellular space] + proton [extracellular space] -> Guanine [cytosol] + proton [cytosol]

60. H2O Transport via Diffusion (H2Ot)
   Water [extracellular space] <-> Water [cytosol]
   Genes: unknown gene

61. Heme transport via ABC system (HEMEti), EC 3.6.3.41
   ATP [cytosol] + Water [cytosol] + Protoheme [extracellular space] -> ADP [cytosol] + proton [cytosol] + Protoheme [cytosol] + hydrogenphosphate [cytosol]
   Genes: unknown gene

62. Mercury (Hg+2) ABC transporter (HG2abc)
   ATP [cytosol] + Water [cytosol] + Hg2+ [cytosol] -> ADP [cytosol] + proton [cytosol] + Hg2+ [extracellular space] + hydrogenphosphate [cytosol]
   Genes: g.29662.CDS.812 or g.29662.CDS.689

63. L-histidine reversible transport via proton symport (HISt2r)
   proton [extracellular space] + L-histidine [extracellular space] <-> proton [cytosol] + L-histidine [cytosol]

64. Hypoxanthine transport irreversible (HYXNti)
   Hypoxanthine [extracellular space] -> Hypoxanthine [cytosol]
   Genes: g.29662.CDS.1029

65. L-isoleucine reversible transport via proton symport (ILEt2r)
   proton [extracellular space] + L-isoleucine [extracellular space] <-> proton [cytosol] + L-isoleucine [cytosol]
   Genes: unknown gene

66. Indole transport via proton symport, reversible (INDOLEt2r)
   proton [extracellular space] + Indole [extracellular space] <-> proton [cytosol] + Indole [cytosol]

67. Inosine Transport in via Proton Symport, Reversible (INSt2)
   proton [extracellular space] + Inosine [extracellular space] <-> proton [cytosol] + Inosine [cytosol]
   Genes: g.29662.CDS.1123

68. Isobutyrate transport via proton symport (ISOBUTt2r)
   proton [extracellular space] + Isobutyrate, 2-Methylpropanoate [extracellular space] <-> proton [cytosol] + Isobutyrate, 2-Methylpropanoate [cytosol]

69. Isocaproate transport via proton symport (ISOCAPRt2r)
   proton [extracellular space] + Isocaproate [extracellular space] <-> proton [cytosol] + Isocaproate [cytosol]

70. Isovalerate transport via proton symport (ISOVALt2r)
   proton [extracellular space] + Isovalerate, 3-Methylbutanoate [extracellular space] <-> proton [cytosol] + Isovalerate, 3-Methylbutanoate [cytosol]

71. potassium proton antiporter (Kt3r)
   proton [extracellular space] + potassium [cytosol] <-> proton [cytosol] + potassium [extracellular space]
   Genes: g.29662.CDS.740 or g.29662.CDS.338

72. lactose transport via ABC system (import) (LCTSabc)
   ATP [cytosol] + Water [cytosol] + Lactose [extracellular space] -> ADP [cytosol] + proton [cytosol] + Lactose [cytosol] + hydrogenphosphate [cytosol]

73. L-leucine reversible transport via proton symport (LEUt2r)
   proton [extracellular space] + L-leucine [extracellular space] <-> proton [cytosol] + L-leucine [cytosol]

74. L-lysine reversible transport via proton symport (LYSt2r)
   proton [extracellular space] + L-lysinium(1+) [extracellular space] <-> proton [cytosol] + L-lysinium(1+) [cytosol]
   Genes: unknown gene

75. L-Lactate Reversible Transport via Proton Symport (L_LACt2r)
   proton [extracellular space] + (S)-lactate [extracellular space] <-> proton [cytosol] + (S)-lactate [cytosol]
   Genes: g.29662.CDS.1796

76. maltose transport via ABC system (MALTabc), EC 3.6.3.19
   ATP [cytosol] + Water [cytosol] + Maltose [extracellular space] -> ADP [cytosol] + proton [cytosol] + Maltose [cytosol] + hydrogenphosphate [cytosol]

77. L-methionyl-L-alanine transport via ABC system (METALAabc)
   ATP [cytosol] + Water [cytosol] + L-methionyl-L-alanine [extracellular space] -> ADP [cytosol] + proton [cytosol] + L-methionyl-L-alanine [cytosol] + hydrogenphosphate [cytosol]
   Genes: g.29662.CDS.1837

78. L-methionine-S-oxide reductase, reversible (METSOXR1r)
   L-Methionine Sulfoxide + Reduced thioredoxin <-> Water + L-methionine + Oxidized thioredoxin  (cytosol)
   Genes: g.29662.CDS.382

79. L-methionine reversible transport via proton symport (METt2r)
   proton [extracellular space] + L-methionine [extracellular space] <-> proton [cytosol] + L-methionine [cytosol]

80. magnesium transport via ABC system (MG2abc), EC 3.6.3.2
   ATP [cytosol] + Water [cytosol] + magnesium [extracellular space] -> ADP [cytosol] + proton [cytosol] + magnesium [cytosol] + hydrogenphosphate [cytosol]
   Genes: unknown gene

81. Menaquinone Secretion/ Uptake (Menaquinone 8) (MK8t)
   Menaquinone 8 [cytosol] <-> Menaquinone 8 [extracellular space]

82. manganese transport in via proton symport (MNt2)
   proton [extracellular space] + Mn2+ [extracellular space] -> proton [cytosol] + Mn2+ [cytosol]
   Genes: unknown gene

83. Nicotinic acid transport by proton symport reversible (NACt2r)
   proton [cytosol] + Nicotinate [cytosol] <-> proton [extracellular space] + Nicotinate [extracellular space]

84. Sodium Proton Antiporter (H:Na Is 1:1) (NAt3_1)
   proton [extracellular space] + Sodium [cytosol] <-> proton [cytosol] + Sodium [extracellular space]
   Genes: g.29662.CDS.158

85. Transport of Ammonium ion (NH4tb)
   Ammonium [extracellular space] <-> Ammonium [cytosol]

86. O2 Transport (Diffusion) (O2t)
   O2 [extracellular space] <-> O2 [cytosol]
   Genes: unknown gene

87. Fatty Acid Transport via Diffusion (OCDCEAtr)
   octadecenoate (n-C18:1) [extracellular space] <-> octadecenoate (n-C18:1) [cytosol]

88. Lead (Pb+2) ABC transporter (PBt)
   ATP [cytosol] + Water [cytosol] + Lead [cytosol] -> ADP [cytosol] + proton [cytosol] + Lead [extracellular space] + hydrogenphosphate [cytosol]
   Genes: g.29662.CDS.689 or g.29662.CDS.812

89. L-phenylalanine reversible transport via proton symport (PHEt2r)
   proton [extracellular space] + L-phenylalanine [extracellular space] <-> proton [cytosol] + L-phenylalanine [cytosol]

90. phosphate transport via ABC system (PIabc), EC 3.6.3.27
   ATP [cytosol] + Water [cytosol] + hydrogenphosphate [extracellular space] -> ADP [cytosol] + proton [cytosol] + 2 hydrogenphosphate [cytosol]
   Genes: g.29662.CDS.58 and g.29662.CDS.800 and g.29662.CDS.226 and g.29662.CDS.513

91. PIt7ir
   3 Sodium [extracellular space] + hydrogenphosphate [extracellular space] -> 3 Sodium [cytosol] + hydrogenphosphate [cytosol]
   Genes: g.29662.CDS.1109

92. Pantothenate sodium symporter (PNTOt4)
   Sodium [extracellular space] + (R)-Pantothenate [extracellular space] -> Sodium [cytosol] + (R)-Pantothenate [cytosol]
   Genes: unknown gene

93. Propionate transport via proton symport reversible (PPAt2r)
   proton [cytosol] + propionate [cytosol] <-> proton [extracellular space] + propionate [extracellular space]

94. L-Proline Reversible Transport via Proton Symport (PROt2r)
   proton [extracellular space] + L-proline [extracellular space] <-> proton [cytosol] + L-proline [cytosol]

95. putrescine transport in via proton symport (PTRCt2)
   proton [extracellular space] + Putrescine [extracellular space] -> proton [cytosol] + Putrescine [cytosol]
   Genes: unknown gene

96. Ubiquinone-8 uptake via ABC transporter (Q8abc)
   ATP [cytosol] + Water [cytosol] + Ubiquinone-8 [extracellular space] -> ADP [cytosol] + proton [cytosol] + hydrogenphosphate [cytosol] + Ubiquinone-8 [cytosol]

97. L-serine reversible transport via proton symport (SERt2r)
   proton [extracellular space] + L-serine [extracellular space] <-> proton [cytosol] + L-serine [cytosol]

98. Siroheme transport via ABC system (SHEMEabc)
   ATP [cytosol] + Water [cytosol] + Siroheme [extracellular space] -> ADP [cytosol] + proton [cytosol] + hydrogenphosphate [cytosol] + Siroheme [cytosol]

99. sulfate transport in via proton symport (SO4t2)
   proton [extracellular space] + sulfate [extracellular space] <-> proton [cytosol] + sulfate [cytosol]
   Genes: g.29662.CDS.1363

100. spermidine transport via ABC system (SPMDabc), EC 3.6.3.31
   ATP [cytosol] + Water [cytosol] + Spermidine [extracellular space] -> ADP [cytosol] + proton [cytosol] + hydrogenphosphate [cytosol] + Spermidine [cytosol]
   Genes: unknown gene

101. succinate transport via proton symport (SUCCt2r)
   proton [extracellular space] + Succinate [extracellular space] <-> proton [cytosol] + Succinate [cytosol]

102. Thymidine Transport in via Proton Symport Reversible (THMDt2r)
   proton [extracellular space] + Thymidine [extracellular space] <-> proton [cytosol] + Thymidine [cytosol]
   Genes: g.29662.CDS.1123

103. Thiamine Transport in via Proton Antiport (THMt3)
   proton [cytosol] + Thiamin [extracellular space] <-> proton [extracellular space] + Thiamin [cytosol]
   Genes: unknown gene

104. L-threonine reversible transport via proton symport (THRt2r)
   proton [extracellular space] + L-threonine [extracellular space] <-> proton [cytosol] + L-threonine [cytosol]

105. L-tryptophan reversible transport via proton symport (TRPt2r)
   proton [extracellular space] + L-tryptophan [extracellular space] <-> proton [cytosol] + L-tryptophan [cytosol]
   Genes: unknown gene

106. L-tyrosine reversible transport via proton symport (TYRt2r)
   proton [extracellular space] + L-tyrosine [extracellular space] <-> proton [cytosol] + L-tyrosine [cytosol]

107. uracil transport in via proton symport (URAt2)
   proton [extracellular space] + uracil [extracellular space] -> proton [cytosol] + uracil [cytosol]
   Genes: g.29662.CDS.1659

108. Uridine Transport in via Proton Symport Reversible (URIt2r)
   proton [extracellular space] + Uridine [extracellular space] <-> proton [cytosol] + Uridine [cytosol]
   Genes: g.29662.CDS.1123

109. L-valine reversible transport via proton symport (VALt2r)
   proton [extracellular space] + L-valine [extracellular space] <-> proton [cytosol] + L-valine [cytosol]
   Genes: unknown gene

110. zinc transport via ABC system (ZNabc), EC 3.6.3.5
   ATP [cytosol] + Water [cytosol] + Zinc [extracellular space] -> ADP [cytosol] + proton [cytosol] + hydrogenphosphate [cytosol] + Zinc [cytosol]
   Genes: g.29662.CDS.1546 and g.29662.CDS.1558 and g.29662.CDS.1852

111. Major Facilitator(MFS) TCDB:2.A.1.14.6 (r2137)
   Chloride [extracellular space] <-> Chloride [cytosol]
   Genes: g.29662.CDS.838

112. Copper transport via ABC system (Cuabc), EC 3.6.3.4
   ATP [cytosol] + Cu2+ [extracellular space] + Water [cytosol] -> ADP [cytosol] + Cu2+ [cytosol] + proton [cytosol] + hydrogenphosphate [cytosol]
   Genes: g.29662.CDS.689 or g.29662.CDS.812

113. Copper export via ATPase (Cut1), EC 3.6.3, 3.6.3.4
   ATP [cytosol] + Cu2+ [cytosol] + Water [cytosol] -> ADP [cytosol] + Cu2+ [extracellular space] + proton [cytosol] + hydrogenphosphate [cytosol]
   Genes: g.29662.CDS.689 or g.29662.CDS.812

Genes: g.29662.CDS.1123, g.29662.CDS.478, g.29662.CDS.1542, g.29662.CDS.326, g.29662.CDS.1837, g.29662.CDS.1873, g.29662.CDS.689, g.29662.CDS.812, g.29662.CDS.428, g.29662.CDS.311, g.29662.CDS.1487, g.29662.CDS.168, g.29662.CDS.1029, g.29662.CDS.740, g.29662.CDS.338, g.29662.CDS.1796, g.29662.CDS.382, g.29662.CDS.158, g.29662.CDS.58, g.29662.CDS.800, g.29662.CDS.226, g.29662.CDS.513, g.29662.CDS.1109, g.29662.CDS.1363, g.29662.CDS.1659, g.29662.CDS.1546, g.29662.CDS.1558, g.29662.CDS.1852, g.29662.CDS.838